blankName (saracardoso/Metabolic_Models): Cholesterol biosynthesis 1 (Bloch pathway)
Organism: Homo sapiens
27 reactions and 21 genes.

- 2 H+ + HMG-CoA + 2 NADPH → (R)-mevalonate + CoA + 2 NADP+ in the cytosol. MAR01440 (EC 1.1.1.34), encoded by HMGCR. PMID 10698924, 11108725, 12454262, 3745272, 3883347. Closed in the default model.
- (R)-mevalonate + ATP → (R)-5-phosphomevalonate + ADP + H+ in the cytosol. MAR01445 (EC 2.7.1.36), encoded by MVK. PMID 1377680, 14730012, 11108725, 11111075, 12121718, 14730012, 17180682, 7904598.
- (R)-5-diphosphomevalonate + ADP ⇌ (R)-5-phosphomevalonate + ATP in the cytosol. MAR01448 (EC 2.7.4.2), encoded by PMVK. PMID 16519518, 14729858, 10191291, 11108725, 12121718, 14729858, 17180682, 8663599.
- isopentenyl-pPP → dimethylallyl-PP in the cytosol. MAR01454 (EC 5.3.3.2), encoded by IDI1 or IDI2. PMID 8806705, 11108725, 12121718, 17180682, 8806705.
- PPi + presqualene-PP ⇌ 2 farnesyl-PP in the cytosol. MAR01465 (EC 2.5.1.21), encoded by FDFT1. PMID 10896663, 11108725, 1527001, 17180682, 7864626, 8509416.
- H+ + NADPH + presqualene-PP → NADP+ + PPi + squalene in the cytosol. MAR01467 (EC 2.5.1.21), encoded by FDFT1. PMID 10896663, 10449533, 1527001, 7864626, 8509416.
- H+ + NADPH + O2 + squalene → H2O + NADP+ + squalene 2,3-oxide in the cytosol. MAR01470 (EC 1.14.13.132), encoded by SQLE. PMID 10666321, 10484604, 10666321, 11108725, 7946524, 8993542.
- squalene 2,3-oxide → lanosterol in the cytosol. MAR01473 (EC 5.4.99.7), encoded by LSS. PMID 8593458, 5918048, 10484604, 11108725, 7639730, 7946524, 8993542.
- H+ + lanosterol + NADPH + O2 → 4,4-dimethyl-14alpha-hydroxymethyl-5alpha-cholesta-8,24-dien-3beta-ol + H2O + NADP+ in the cytosol. MAR01477 (EC 1.14.13.70), encoded by CYP51A1.
- 4,4-dimethyl-14alpha-hydroxymethyl-5alpha-cholesta-8,24-dien-3beta-ol + H+ + NADPH + O2 → 4,4-dimethyl-14alpha-formyl-5alpha-cholesta-8,24-dien-3beta-ol + 2 H2O + NADP+ in the cytosol. MAR01478 (EC 1.14.13.70), encoded by CYP51A1.
- 4,4-dimethyl-14alpha-formyl-5alpha-cholesta-8,24-dien-3beta-ol + NADPH + O2 → 4,4-dimethyl-5alpha-cholesta-8,14,24-trien-3beta-ol + formate + H2O + NADP+ in the cytosol. MAR01479 (EC 1.14.13.70), encoded by CYP51A1. PMID 11111101.
- 4,4-dimethyl-5alpha-cholesta-8,14,24-trien-3beta-ol + H+ + NADPH → 14-demethyllanosterol + NADP+ in the cytosol. MAR01484 (EC 1.3.1.70), encoded by LBR or TM7SF2. PMID 16784888, 11969204, 7946524.
- 14-demethyllanosterol + H+ + NADPH + O2 → 4alpha-hydroxymethyl-4beta-methyl-5alpha-cholesta-8,24-dien-3beta-ol + H2O + NADP+ in the cytosol. MAR01490 (EC 1.14.13.72), encoded by MSMO1 or FAXDC2.
- 4alpha-hydroxymethyl-4beta-methyl-5alpha-cholesta-8,24-dien-3beta-ol + H+ + NADPH + O2 → 4alpha-formyl-4beta-methyl-5alpha-cholesta-8,24-dien-3beta-ol + 2 H2O + NADP+ in the cytosol. MAR01493 (EC 1.14.13.72), encoded by MSMO1 or FAXDC2.
- 4alpha-formyl-4beta-methyl-5alpha-cholesta-8,24-dien-3beta-ol + H+ + NADPH + O2 → 4alpha-carboxy-4beta-methyl-5alpha-cholesta-8,24-dien-3beta-ol + H2O + NADP+ in the cytosol. MAR01494 (EC 1.14.13.72), encoded by MSMO1 or FAXDC2.
- 4alpha-carboxy-4beta-methyl-5alpha-cholesta-8,24-dien-3beta-ol + NADP+ → 3-keto-4-methylzymosterol + CO2 + H+ + NADPH in the cytosol. MAR01495 (EC 1.1.1.170), encoded by NSDHL or MAGEA2B or MAGEA2. PMID 10369263, 11969204, 12837764, 14506130, 7946524.
- 3-keto-4-methylzymosterol + 3 H+ + NADP+ ⇌ 4alpha-methylzymosterol + NADPH in the cytosol. MAR01500 (EC 1.1.1.270), encoded by HSD17B7. PMID 11969204, 10544267, 12732193, 12829805.
- 4alpha-methylzymosterol + H+ + NADPH + O2 → 4alpha-hydroxymethyl-5alpha-cholesta-8,24-dien-3beta-ol + H2O + NADP+ in the cytosol. MAR01502 (EC 1.14.13.72), encoded by MSMO1 or FAXDC2.
- 4alpha-hydroxymethyl-5alpha-cholesta-8,24-dien-3beta-ol + H+ + NADPH + O2 → 4alpha-formyl-5alpha-cholesta-8,24-dien-3beta-ol + 2 H2O + NADP+ in the cytosol. MAR01503 (EC 1.14.13.72), encoded by MSMO1 or FAXDC2.
- 4alpha-formyl-5alpha-cholesta-8,24-dien-3beta-ol + H+ + NADPH + O2 → 4alpha-carboxy-5alpha-cholesta-8,24-dien-3beta-ol + H2O + NADP+ in the cytosol. MAR01504 (EC 1.14.13.72), encoded by MSMO1 or FAXDC2.
- 4alpha-carboxy-5alpha-cholesta-8,24-dien-3beta-ol + NADP+ → 5alpha-cholesta-8,24-dien-3-one + CO2 + H+ + NADPH in the cytosol. MAR01505 (EC 1.1.1.170), encoded by NSDHL. PMID 14506130.
- 5alpha-cholesta-8,24-dien-3-one + H+ + NADPH → NADP+ + zymosterol in the cytosol. MAR01509 (EC 1.1.1.270), encoded by HSD17B7. PMID 11969204.
- zymosterol → 5alpha-cholesta-7,24-dien-3beta-ol in the cytosol. MAR01512 (EC 5.3.3.5), encoded by EBP. PMID 10391218, 10391219, 12133002, 2422166, 7946524.
- 5alpha-cholesta-7,24-dien-3beta-ol + H+ + NADPH + O2 → 7-dehydrodesmosterol + 2 H2O + NADP+ in the cytosol. MAR01516 (EC 1.14.21.6), encoded by SC5D. PMID 12189593, 12812989, 11969204.
- 7-dehydrodesmosterol + H+ + NADPH → desmosterol + NADP+ in the cytosol. MAR01519 (EC 1.3.1.21), encoded by DHCR7. PMID 9465114, 15670717, 9465114, 11111101.
- desmosterol + H+ + NADPH → cholesterol + NADP+ in the cytosol. MAR01526 (EC 1.3.1.72), encoded by DHCR24. PMID 11519011, 15670717, 7946524, 9465114. Closed in the default model.
- 4alpha-carboxy-4beta-methyl-5alpha-cholesta-8,24-dien-3beta-ol + NAD+ → 3-keto-4-methylzymosterol + CO2 + H+ + NADH in the cytosol. MAR01496 (EC 1.1.1.170), encoded by NSDHL. PMID 14506130, 10369263, 11969204, 12837764, 14506130, 7946524. Closed in the default model.

Genes: HMGCR, MVK, PMVK, IDI1, IDI2, FDFT1, SQLE, LSS, CYP51A1, LBR, TM7SF2, MSMO1, FAXDC2, NSDHL, MAGEA2B, MAGEA2, HSD17B7, EBP, SC5D, DHCR7, DHCR24